Porphyrin and chlorophyll metabolism in Saccharomyces cerevisiae S288C
Subsystem of The Consensus Genome-Scale Metabolic Model of Yeast (hongzhonglu/digital_cell_course), a genome-scale metabolic model of Saccharomyces cerevisiae S288C. It holds 10 reactions and 12 genes.

reaction | equation | compartment | EC | gene rule | PMID
5-aminolevulinate synthase | H+ + L-glycine + succinyl-CoA -> 5-aminolevulinate + CO2 + CoA | mitochondrion | 2.3.1.37 | HEM1 | -
porphobilinogen synthase | 2 5-aminolevulinate -> H+ + 2 H2O + porphobilinogen | cytoplasm | 4.2.1.24 | HEM2 | -
hydroxymethylbilane synthase | H2O + 4 porphobilinogen -> 4 ammonium + preuroporphyrinogen | cytoplasm | 2.5.1.61 | HEM3 | -
uroporphyrinogen-III synthase | preuroporphyrinogen -> H2O + uroporphyrinogen III | cytoplasm | 4.2.1.75 | HEM4 | -
uroporphyrinogen decarboxylase (uroporphyrinogen III) | 4 H+ + uroporphyrinogen III -> 4 CO2 + coproporphyrinogen III | cytoplasm | 4.1.1.37 | HEM12 | -
coproporphyrinogen oxidase (O2 required) | coproporphyrinogen III + 2 H+ + oxygen -> 2 CO2 + 2 H2O + protoporphyrinogen | cytoplasm | 1.3.3.3 | HEM13 | -
protoporphyrinogen oxidase | 3 oxygen + 2 protoporphyrinogen -> 6 H2O + 2 protoporphyrin | mitochondrion | 1.3.3.4 | HEM14 | -
ferrochelatase | iron(2+) + protoporphyrin -> ferroheme b + 2 H+ | mitochondrion | 4.99.1.1 | HEM15 | -
Heme O synthase | farnesyl diphosphate + ferroheme b + H2O -> diphosphate + heme o | mitochondrion | 2.5.1.- | COX10 | 11788607
heme O monooxygenase | heme o + NADH + oxygen -> H2O + heme a + NAD | mitochondrion | 1.18.1.6 | COX15 or (ARH1 and YAH1) | 11788607

Genes: HEM1, HEM13, HEM15, COX15, ARH1, YAH1, COX10, HEM3, HEM2, HEM14, HEM12, HEM4